Peptidoglycan biosynthesis in Bifidobacterium callitrichos
Subsystem of 762209.0 (lanl/friendlyNets), a genome-scale metabolic model of Bifidobacterium callitrichos. It holds 8 reactions and 6 genes.
The model file names no subsystems; reactions are grouped by the subsystem or pathway that their identifiers have in BiGG, VMH, KEGG or MetaCyc, so a group may be only a fragment of its pathway.

- L-Lysine + UDP-N-acetylmuramoyl-L-alanyl-D-glutamate + ATP -> UDP-N-acetylmuramoyl-L-alanyl-D-glutamyl-L-lysine + ADP + Phosphate + H+ in the cytosol. UDP-N-acetylmuramoyl-L-alanyl-D-glutamate:L-lysine gamma-ligase (ADP-forming) (EC 6.3.2.7), encoded by EMB92_RS07270 [WP_150394345.1].
- Ala-Ala + UDP-N-acetylmuramoyl-L-alanyl-gamma-D-glutamyl-L-lysine + ATP -> ADP + Phosphate + H+ + UDPMurAc(oyl-L-Ala-D-gamma-Glu-L-Lys-D-Ala-D-Ala) in the cytosol. UDP-N-acetylmuramoyl-L-alanyl-D-glutamyl-L-lysine:alanyl-D-alanine (EC 6.3.2.10), encoded by EMB92_RS07265 [WP_150394562.1].
- Undecaprenylphosphate + UDPMurAc(oyl-L-Ala-D-gamma-Glu-L-Lys-D-Ala-D-Ala) <-> MurAc(oyl-L-Ala-D-gamma-Glu-L-Lys-D-Ala-D-Ala)-diphospho- undecaprenol + UMP in the cytosol. UDPMurAc(oyl-L-Ala-D-gamma-Glu-L-Lys-D-Ala-D-Ala):undecaprenyl-phosphate phospho-N-acetylmuramoyl-pentapeptide-transferase (EC 2.7.8.13), encoded by mraY [WP_107043278.1].
- UDP-N-acetylmuramoyl-L-alanyl-D-glutamyl-6-carboxy-L-lysyl-D-alanyl- D-alanine + Undecaprenylphosphate <-> UMP + Undecaprenyl-diphospho-N-acetylmuramoyl-L-alanyl-D-glutamyl-meso-2-6-diaminopimeloyl-D-alanyl-D-alanine in the cytosol. UDP-N-acetylmuramoyl-L-alanyl-gamma-D-glutamyl-meso-2,6-diaminopimeloyl-D-alanyl-D-alanine:undecaprenyl-phosphate phospho-N-acetylmuramoyl-pentapeptide-transferase (EC 2.7.8.13), encoded by mraY [WP_107043278.1].
- UDP-N-acetylglucosamine + Undecaprenyl-diphospho-N-acetylmuramoyl-L-alanyl-D-glutamyl-meso-2-6-diaminopimeloyl-D-alanyl-D-alanine <-> UDP + Undecaprenyl-diphospho-N-acetylmuramoyl--N-acetylglucosamine-L-ala-D-glu-meso-2-6-diaminopimeloyl-D-ala-D-ala in the cytosol. UDP-N-acetyl-D-glucosamine:undecaprenyl-diphospho-N-acetylmuramoyl-L-alanyl-gamma-D-glutamyl-meso-2,6-diaminopimeloyl-D-alanyl-D-alanine 4-beta-N-acetylglucosaminlytransferase (EC 2.4.1.227), encoded by EMB92_RS07245 [WP_140444373.1].
- UDP-N-acetylglucosamine + MurAc(oyl-L-Ala-D-gamma-Glu-L-Lys-D-Ala-D-Ala)-diphospho- undecaprenol <-> UDP + Undecaprenyl-diphospho-N-acetylmuramoyl-(N-acetylglucosamine)-L-alanyl-gamma-D-glutamyl-L-lysyl-D-alanyl-D-alanine in the cytosol. UDP-N-acetyl-D-glucosamine:N-acetyl-alpha-D-muramyl(oyl-L-Ala-gamma-D-Glu-L-Lys-D-Ala-D-Ala)-diphosphoundecaprenol 4-beta-N-acetylglucosaminlytransferase (EC 2.4.1.227), encoded by EMB92_RS07245 [WP_140444373.1].
- Undecaprenyl-diphospho-N-acetylmuramoyl-(N-acetylglucosamine)-L-alanyl-gamma-D-glutamyl-L-lysyl-D-alanyl-D-alanine + ATP + NH3 -> Undecaprenyl-diphospho-N-acetylmuramoyl-(N-acetylglucosamine)-L-alanyl-D-isoglutaminyl-L-lysyl-D-alanyl-D-alanine + ADP + Phosphate + H+ in the cytosol. Undecaprenyl-diphospho-N-acetylmuramoyl-(N-acetylglucosamine)-L-alanyl-gamma-D-glutamyl-L-lysyl-D-alanyl-D-alanine:ammonia ligase (ADP-forming) (EC 6.3.5.-), encoded by glnA [WP_043166424.1] or glnA [WP_150394462.1].
- H2O + Bactoprenyl diphosphate -> Phosphate + 2 H+ + Undecaprenylphosphate in the cytosol. Undecaprenyl-diphosphate phosphohydrolase (EC 3.6.1.27), encoded by EMB92_RS02260 [WP_043163741.1].